One subsystem of blankName (saracardoso/Metabolic_Models), a genome-scale metabolic model of Homo sapiens: 4034 reactions and 586 genes (part 12 of 20).

reaction | equation | compartment | EC | gene rule | PMID
MAR09758 | 8,11-eicosadienoic acid [lysosome] → 8,11-eicosadienoic acid [cytosol] | several | - | - | -
MAR09759 | 9-eicosenoic acid [lysosome] → 9-eicosenoic acid [cytosol] | several | - | - | -
MAR09760 | 9-heptadecylenic acid [lysosome] → 9-heptadecylenic acid [cytosol] | several | - | - | -
MAR09761 | adrenic acid [lysosome] → adrenic acid [cytosol] | several | - | - | -
MAR09762 | arachidonate [lysosome] → arachidonate [cytosol] | several | - | - | -
MAR09763 | behenic acid [lysosome] → behenic acid [cytosol] | several | - | - | -
MAR09764 | cerotic acid [lysosome] → cerotic acid [cytosol] | several | - | - | -
MAR09765 | cis-cetoleic acid [lysosome] → cis-cetoleic acid [cytosol] | several | - | - | -
MAR09766 | cis-erucic acid [lysosome] → cis-erucic acid [cytosol] | several | - | - | -
MAR09767 | cis-gondoic acid [lysosome] → cis-gondoic acid [cytosol] | several | - | - | -
MAR09768 | cis-vaccenic acid [lysosome] → cis-vaccenic acid [cytosol] | several | - | - | -
MAR09769 | DHA [lysosome] → DHA [cytosol] | several | - | - | -
MAR09770 | dihomo-gamma-linolenate [lysosome] → dihomo-gamma-linolenate [cytosol] | several | - | - | - Closed in the default model.
MAR09771 | DPA [lysosome] → DPA [cytosol] | several | - | - | -
MAR09772 | eicosanoate [lysosome] → eicosanoate [cytosol] | several | - | - | -
MAR09773 | elaidate [lysosome] → elaidate [cytosol] | several | - | - | -
MAR09774 | EPA [lysosome] → EPA [cytosol] | several | - | - | -
MAR09775 | gamma-linolenate [lysosome] → gamma-linolenate [cytosol] | several | - | - | -
MAR09776 | henicosanoic acid [lysosome] → henicosanoic acid [cytosol] | several | - | - | -
MAR09777 | lauric acid [lysosome] → lauric acid [cytosol] | several | - | - | -
MAR09778 | lignocerate [lysosome] → lignocerate [cytosol] | several | - | - | -
MAR09779 | linoleate [lysosome] → linoleate [cytosol] | several | - | - | - Closed in the default model.
MAR09780 | linolenate [lysosome] → linolenate [cytosol] | several | - | - | - Closed in the default model.
MAR09781 | margaric acid [lysosome] → margaric acid [cytosol] | several | - | - | -
MAR09782 | mead acid [lysosome] → mead acid [cytosol] | several | - | - | -
MAR09783 | myristic acid [lysosome] → myristic acid [cytosol] | several | - | - | -
MAR09784 | nervonic acid [lysosome] → nervonic acid [cytosol] | several | - | - | -
MAR00339 | ATP [cytosol] + H2O [cytosol] + nervonic acid [cytosol] → ADP [cytosol] + H+ [cytosol] + nervonic acid [extracellular] + Pi [cytosol] | several | - | ABCA1 | -
MAR00336 | nervonic acid [extracellular] → nervonic acid [cytosol] | several | - | SLC27A6 or FABP3 or SLC27A1 or CD36 or SLC27A3 or FABP2 or FABP1 or FABP7 or FABP5 or SLC27A4 or FABP6 or FABP4 or FABP12 or FABP9 | -
MAR08947 | Na+ [extracellular] + nervonic acid [extracellular] → Na+ [cytosol] + nervonic acid [cytosol] | several | 6.2.1.- | SLC27A6 or SLC27A1 or SLC27A3 or SLC27A4 | - Closed in the default model.
Transport of 15-Tetracosenoate, Diffusion | ATP [cytosol] + H2O [cytosol] + nervonic acid [extracellular] → ADP [cytosol] + H+ [cytosol] + nervonic acid [cytosol] + Pi [cytosol] | several | - | SLC27A5 or SLC27A6 or SLC27A1 or SLC27A2 or SLC27A3 or SLC27A4 | 16868315, 17901542, 16357361, 17495600 Closed in the default model.
MAR09785 | nonadecylic acid [lysosome] → nonadecylic acid [cytosol] | several | - | - | -
MAR00281 | ATP [cytosol] + H2O [cytosol] + nonadecylic acid [cytosol] → ADP [cytosol] + H+ [cytosol] + nonadecylic acid [extracellular] + Pi [cytosol] | several | - | ABCA1 | -
MAR00278 | nonadecylic acid [extracellular] → nonadecylic acid [cytosol] | several | - | SLC27A6 or FABP3 or SLC27A1 or CD36 or SLC27A3 or FABP2 or FABP1 or FABP7 or FABP5 or SLC27A4 or FABP6 or FABP4 or FABP12 or FABP9 | -
MAR09786 | oleate [lysosome] → oleate [cytosol] | several | - | - | -
MAR00265 | ATP [cytosol] + H2O [cytosol] + oleate [cytosol] → ADP [cytosol] + H+ [cytosol] + oleate [extracellular] + Pi [cytosol] | several | - | ABCA1 | 16858612
MAR00262 | oleate [extracellular] → oleate [cytosol] | several | - | SLC27A6 or FABP3 or SLC27A1 or CD36 or SLC27A3 or FABP2 or FABP1 or FABP7 or FABP5 or SLC27A4 or FABP6 or FABP4 or FABP12 or FABP9 | 12883891, 12856180, 11023036, 1554704, 18021224, 4553030, 793184, 8725559, 8781017, 12739169 Closed in the default model.
MAR08940 | Na+ [extracellular] + oleate [extracellular] → Na+ [cytosol] + oleate [cytosol] | several | 6.2.1.- | SLC27A6 or SLC27A1 or SLC27A3 or SLC27A4 | - Closed in the default model.
Uptake of Octadecenoate | ATP [cytosol] + CoA [cytosol] + oleate [extracellular] → AMP [cytosol] + oleoyl-CoA [cytosol] + PPi [cytosol] | several | - | SLC27A4 | 10518211, 20086080, 12856180, 26635907
Fatty Acid Intracellular Transport | oleoyl-CoA [cytosol] ⇌ oleoyl-CoA [peroxisome] | several | - | - | -
Postulated Transport Reaction | oleoyl-CoA [cytosol] → oleoyl-CoA [mitochondria] | several | 2.3.1.86 | - | - Closed in the default model.
MAR09787 | omega-3-arachidonic acid [lysosome] → omega-3-arachidonic acid [cytosol] | several | - | - | -
MAR00359 | ATP [cytosol] + H2O [cytosol] + omega-3-arachidonic acid [cytosol] → ADP [cytosol] + H+ [cytosol] + omega-3-arachidonic acid [extracellular] + Pi [cytosol] | several | - | ABCA1 | -
MAR00356 | omega-3-arachidonic acid [extracellular] → omega-3-arachidonic acid [cytosol] | several | - | SLC27A6 or FABP3 or SLC27A1 or CD36 or SLC27A3 or FABP2 or FABP1 or FABP7 or FABP5 or SLC27A4 or FABP6 or FABP4 or FABP12 or FABP9 | -
MAR09788 | palmitate [lysosome] → palmitate [cytosol] | several | - | - | -
MAR09789 | palmitolate [lysosome] → palmitolate [cytosol] | several | - | - | - Closed in the default model.
MAR09790 | pentadecylic acid [lysosome] → pentadecylic acid [cytosol] | several | - | - | -
MAR00215 | ATP [cytosol] + H2O [cytosol] + pentadecylic acid [cytosol] → ADP [cytosol] + H+ [cytosol] + pentadecylic acid [extracellular] + Pi [cytosol] | several | - | ABCA1 | -
MAR00212 | pentadecylic acid [extracellular] → pentadecylic acid [cytosol] | several | - | SLC27A6 or FABP3 or SLC27A1 or CD36 or SLC27A3 or FABP2 or FABP1 or FABP7 or FABP5 or SLC27A4 or FABP6 or FABP4 or FABP12 or FABP9 | -
MAR09791 | physeteric acid [lysosome] → physeteric acid [cytosol] | several | - | - | -
MAR00211 | ATP [cytosol] + H2O [cytosol] + physeteric acid [cytosol] → ADP [cytosol] + H+ [cytosol] + physeteric acid [extracellular] + Pi [cytosol] | several | - | ABCA1 | -
MAR00208 | physeteric acid [extracellular] → physeteric acid [cytosol] | several | - | SLC27A6 or FABP3 or SLC27A1 or CD36 or SLC27A3 or FABP2 or FABP1 or FABP7 or FABP5 or SLC27A4 or FABP6 or FABP4 or FABP12 or FABP9 | -
MAR09792 | stearate [lysosome] → stearate [cytosol] | several | - | - | -
MAR00253 | ATP [cytosol] + H2O [cytosol] + stearate [cytosol] → ADP [cytosol] + H+ [cytosol] + Pi [cytosol] + stearate [extracellular] | several | - | ABCA1 | 16858612
MAR00248 | stearate [extracellular] → stearate [cytosol] | several | - | SLC27A6 or FABP3 or SLC27A1 or CD36 or SLC27A3 or FABP2 or FABP1 or FABP7 or FABP5 or SLC27A4 or FABP6 or FABP4 or FABP12 or FABP9 | 12883891, 12856180, 11023036, 1554704, 18021224, 4553030, 793184, 8725559, 8781017, 12739169 Closed in the default model.
MAR08941 | Na+ [extracellular] + stearate [extracellular] → Na+ [cytosol] + stearate [cytosol] | several | 6.2.1.- | SLC27A6 or SLC27A1 or SLC27A3 or SLC27A4 | - Closed in the default model.
Uptake of Octadecanoate (N-C18:0) | ATP [cytosol] + CoA [cytosol] + stearate [extracellular] → AMP [cytosol] + PPi [cytosol] + stearoyl-CoA [cytosol] | several | - | - | 10518211, 20086080, 12856180, 26635907 Closed in the default model.
Fatty Acid Intracellular Transport | stearoyl-CoA [cytosol] ⇌ stearoyl-CoA [peroxisome] | several | 2.4.99.7 | - | -
Transport of Stearoyl Coenzyme A from Cytosol to Peroxisomes | ATP [cytosol] + H2O [cytosol] + stearoyl-CoA [cytosol] → ADP [cytosol] + H+ [cytosol] + Pi [cytosol] + stearoyl-CoA [peroxisome] | several | - | ABCD1 | -
MAR09793 | stearidonic acid [lysosome] → stearidonic acid [cytosol] | several | - | SLC27A5 | -
MAR00355 | ATP [cytosol] + H2O [cytosol] + stearidonic acid [cytosol] → ADP [cytosol] + H+ [cytosol] + Pi [cytosol] + stearidonic acid [extracellular] | several | - | ABCA1 | -
MAR00352 | stearidonic acid [extracellular] → stearidonic acid [cytosol] | several | - | SLC27A6 or FABP3 or SLC27A1 or CD36 or SLC27A3 or FABP2 or FABP1 or FABP7 or FABP5 or SLC27A4 or FABP6 or FABP4 or FABP12 or FABP9 | -
MAR09794 | tricosanoic acid [lysosome] → tricosanoic acid [cytosol] | several | - | - | -
MAR00329 | ATP [cytosol] + H2O [cytosol] + tricosanoic acid [cytosol] → ADP [cytosol] + H+ [cytosol] + Pi [cytosol] + tricosanoic acid [extracellular] | several | - | ABCA1 | -
MAR00326 | tricosanoic acid [extracellular] → tricosanoic acid [cytosol] | several | - | SLC27A6 or FABP3 or SLC27A1 or CD36 or SLC27A3 or FABP2 or FABP1 or FABP7 or FABP5 or SLC27A4 or FABP6 or FABP4 or FABP12 or FABP9 | -
MAR09795 | tridecylic acid [lysosome] → tridecylic acid [cytosol] | several | - | - | -
MAR00194 | ATP [cytosol] + H2O [cytosol] + tridecylic acid [cytosol] → ADP [cytosol] + H+ [cytosol] + Pi [cytosol] + tridecylic acid [extracellular] | several | - | ABCA1 | -
MAR00191 | tridecylic acid [extracellular] → tridecylic acid [cytosol] | several | - | SLC27A6 or FABP3 or SLC27A1 or CD36 or SLC27A3 or FABP2 or FABP1 or FABP7 or FABP5 or SLC27A4 or FABP6 or FABP4 or FABP12 or FABP9 | -
MAR09796 | ximenic acid [lysosome] → ximenic acid [cytosol] | several | - | - | -
MAR00347 | ATP [cytosol] + H2O [cytosol] + ximenic acid [cytosol] → ADP [cytosol] + H+ [cytosol] + Pi [cytosol] + ximenic acid [extracellular] | several | - | ABCA1 | -
MAR00344 | ximenic acid [extracellular] → ximenic acid [cytosol] | several | - | SLC27A6 or FABP3 or SLC27A1 or CD36 or SLC27A3 or FABP2 or FABP1 or FABP7 or FABP5 or SLC27A4 or FABP6 or FABP4 or FABP12 or FABP9 | -
MAR00731 | ceramide pool [cytosol] → ceramide pool [Golgi apparatus] | several | - | CERT1 | -
MAR00732 | CoA [cytosol] → CoA [Golgi apparatus] | several | - | - | - Closed in the default model.
MAR00918 | UDP-galactose [cytosol] + UMP [Golgi apparatus] ⇌ UDP-galactose [Golgi apparatus] + UMP [cytosol] | several | - | SLC35A3 or SLC35D2 or SLC35B4 or SLC35D2-HSD17B3 | -
MAR07715 | UMP [cytosol] ⇌ UMP [lysosome] | several | - | - | -
MAR07204 | UDP-glucuronate [cytosol] + UMP [Golgi apparatus] ⇌ UDP-glucuronate [Golgi apparatus] + UMP [cytosol] | several | - | - | -
MAR07433 | UDP-N-acetyl-D-galactosamine [cytosol] + UMP [Golgi apparatus] ⇌ UDP-N-acetyl-D-galactosamine [Golgi apparatus] + UMP [cytosol] | several | - | SLC35A2 | -
MAR07434 | UDP-N-acetylglucosamine [cytosol] + UMP [Golgi apparatus] ⇌ UDP-N-acetylglucosamine [Golgi apparatus] + UMP [cytosol] | several | - | SLC35D2 or SLC35D2-HSD17B3 | -
MAR04879 | UDP-glucose [cytosol] + UMP [endoplasmic reticulum] ⇌ UDP-glucose [endoplasmic reticulum] + UMP [cytosol] | several | - | - | 9759482
MAR04880 | UDP-glucuronate [cytosol] + UMP [endoplasmic reticulum] ⇌ UDP-glucuronate [endoplasmic reticulum] + UMP [cytosol] | several | - | SLC35D1 | 9759482
MAR08859 | UMP [cytosol] → UMP [endoplasmic reticulum] | several | - | - | - Closed in the default model.
MAR04881 | UDP-N-acetylglucosamine [cytosol] + UMP [endoplasmic reticulum] → UDP-N-acetylglucosamine [endoplasmic reticulum] + UMP [cytosol] | several | - | SLC35D2 or SLC35D2-HSD17B3 | 12759756, 17466261, 9759482
MAR06385 | UDP-galactose [cytosol] + UMP [endoplasmic reticulum] → UDP-galactose [endoplasmic reticulum] + UMP [cytosol] | several | - | SLC35A2 | 12759756
MAR04892 | H2O [cytosol] ⇌ H2O [Golgi apparatus] | several | - | - | -
MAR04955 | disialyl-T antigen [Golgi apparatus] → disialyl-T antigen [cytosol] | several | - | - | - Closed in the default model.
MAR07173 | disialyl-T antigen [cytosol] → disialyl-T antigen [extracellular] | several | - | - | - Closed in the default model.
MAR07201 | Xyl-L-Ser-[protein] [endoplasmic reticulum] → Xyl-L-Ser-[protein] [Golgi apparatus] | several | - | - | -
MAR07431 | [protein]-L-serine [cytosol] → [protein]-L-serine [Golgi apparatus] | several | - | - | - Closed in the default model.
MAR07437 | sialyl-Tn antigen [Golgi apparatus] → sialyl-Tn antigen [cytosol] | several | - | - | - Closed in the default model.
MAR07184 | sialyl-Tn antigen [cytosol] → sialyl-Tn antigen [extracellular] | several | - | - | - Closed in the default model.
MAR07693 | CMP [Golgi apparatus] + CMP-N-acetylneuraminate [cytosol] ⇌ CMP [cytosol] + CMP-N-acetylneuraminate [Golgi apparatus] | several | - | SLC35A1 | -
MAR07740 | PAPS [cytosol] ⇌ PAPS [Golgi apparatus] | several | - | SLC35B2 | -
MAR07743 | GDP [cytosol] + H+ [cytosol] ⇌ GDP [Golgi apparatus] + H+ [Golgi apparatus] | several | - | KPNA6 or XPO7 or XPO6 | -
MAR07793 | H+ [cytosol] ⇌ H+ [Golgi apparatus] | several | - | - | -
MAR08084 | cGMP [cytosol] → cGMP [Golgi apparatus] | several | - | - | - Closed in the default model.
MAR08086 | cAMP [cytosol] → cAMP [Golgi apparatus] | several | - | - | - Closed in the default model.
MAR08153 | gal-glcnac-gal-globoside [cytosol] → gal-glcnac-gal-globoside [Golgi apparatus] | several | - | - | - Closed in the default model.
MAR08157 | sialyl(1,3)-sialyl(2,6)-galactosylgloboside [cytosol] → sialyl(1,3)-sialyl(2,6)-galactosylgloboside [Golgi apparatus] | several | - | - | - Closed in the default model.
MAR08160 | sialyl(2,3)-sialyl(2,6)-galactosylgloboside [cytosol] → sialyl(2,3)-sialyl(2,6)-galactosylgloboside [Golgi apparatus] | several | - | - | - Closed in the default model.
MAR08163 | disialylgalactosylgloboside [cytosol] ⇌ disialylgalactosylgloboside [Golgi apparatus] | several | - | - | -
MAR08195 | beta-GalNAc-globoside [cytosol] → beta-GalNAc-globoside [Golgi apparatus] | several | - | - | - Closed in the default model.
MAR08199 | alpha-GalNAc-globoside [cytosol] ⇌ alpha-GalNAc-globoside [Golgi apparatus] | several | - | - | -
MAR08205 | D-galactosyl-N-acylsphingosine [cytosol] → D-galactosyl-N-acylsphingosine [Golgi apparatus] | several | - | - | - Closed in the default model.
MAR08207 | sulfatide galactocerebroside [cytosol] ⇌ sulfatide galactocerebroside [Golgi apparatus] | several | - | - | -
MAR08213 | digalactosylceramidesulfate [cytosol] → digalactosylceramidesulfate [Golgi apparatus] | several | - | - | - Closed in the default model.
MAR08215 | digalactosylceramide [cytosol] → digalactosylceramide [Golgi apparatus] | several | - | - | - Closed in the default model.
MAR08222 | fucosyl-galactosylgloboside [cytosol] → fucosyl-galactosylgloboside [Golgi apparatus] | several | - | - | - Closed in the default model.
MAR08230 | 9-O-acetylated-GD3 [cytosol] → 9-O-acetylated-GD3 [Golgi apparatus] | several | - | - | - Closed in the default model.
MAR08232 | 9-O-acetylated-GT3 [cytosol] → 9-O-acetylated-GT3 [Golgi apparatus] | several | - | - | - Closed in the default model.
MAR08241 | SM pool [cytosol] → SM pool [Golgi apparatus] | several | - | - | - Closed in the default model.
Vesicle Transport of Sphingomyelin from Golgi to Extracellular | SM pool [Golgi apparatus] → SM pool [extracellular] | several | - | - | - Closed in the default model.
Endocytosis of Sphingomyelin | ATP [lysosome] + H2O [lysosome] + SM pool [extracellular] → ADP [lysosome] + H+ [lysosome] + Pi [lysosome] + SM pool [lysosome] | several | - | - | - Closed in the default model.
MAR08252 | galgalgalthcrm heparan sulfate [cytosol] → galgalgalthcrm heparan sulfate [Golgi apparatus] | several | - | - | - Closed in the default model.
MAR08265 | fucacgalfucgalacglcgalgluside heparan sulfate [cytosol] ⇌ fucacgalfucgalacglcgalgluside heparan sulfate [Golgi apparatus] | several | - | - | -
MAR08269 | fucgalfucgalacglcgalgluside heparan sulfate [cytosol] ⇌ fucgalfucgalacglcgalgluside heparan sulfate [Golgi apparatus] | several | - | - | -
MAR08272 | glycolipid [cytosol] ⇌ glycolipid [Golgi apparatus] | several | - | - | -
MAR08282 | galfuc12gal14acglcgalgluside heparan sulfate [cytosol] → galfuc12gal14acglcgalgluside heparan sulfate [Golgi apparatus] | several | - | - | - Closed in the default model.
MAR08289 | type III A glycolipid [cytosol] → type III A glycolipid [Golgi apparatus] | several | - | - | - Closed in the default model.
MAR08296 | type IIIAb [cytosol] → type IIIAb [Golgi apparatus] | several | - | - | - Closed in the default model.
MAR08299 | galfucgalacglcgal14acglcgalgluside heparan sulfate [cytosol] → galfucgalacglcgal14acglcgalgluside heparan sulfate [Golgi apparatus] | several | - | - | - Closed in the default model.
Blood Group Intracellular Transport | galfucgalacglcgal14acglcgalgluside heparan sulfate [Golgi apparatus] → G00083 [cytosol] | several | 3.2.1.23 | - | - Closed in the default model.
MAR09646 | G00083 [cytosol] → G00083 [extracellular] | several | - | - | - Closed in the default model.
MAR08303 | galgalfucfucgalacglcgalacglcgal14acglcgalgluside heparan sulfate [cytosol] → galgalfucfucgalacglcgalacglcgal14acglcgalgluside heparan sulfate [Golgi apparatus] | several | - | - | - Closed in the default model.
MAR08310 | fucfucfucgalacglc13galacglcgal14acglcgalgluside heparan sulfate [cytosol] ⇌ fucfucfucgalacglc13galacglcgal14acglcgalgluside heparan sulfate [Golgi apparatus] | several | - | - | -
MAR08312 | fucfuc132galacglcgal14acglcgalgluside heparan sulfate [cytosol] → fucfuc132galacglcgal14acglcgalgluside heparan sulfate [Golgi apparatus] | several | - | - | - Closed in the default model.
MAR08314 | fucfucfucgalacglcgal14acglcgalgluside heparan sulfate [cytosol] → fucfucfucgalacglcgal14acglcgalgluside heparan sulfate [Golgi apparatus] | several | - | - | - Closed in the default model.
MAR08320 | IV3Neu5Ac,III4Fuc-Lc4Cer [cytosol] ⇌ IV3Neu5Ac,III4Fuc-Lc4Cer [Golgi apparatus] | several | - | - | -
MAR08323 | lacto-N-fucopentaosyl-III-ceramide [cytosol] → lacto-N-fucopentaosyl-III-ceramide [Golgi apparatus] | several | - | - | - Closed in the default model.
MAR08328 | 3,8-LD1 [cytosol] → 3,8-LD1 [Golgi apparatus] | several | - | - | - Closed in the default model.
MAR08335 | III3Fuc-nLc6Cer [cytosol] → III3Fuc-nLc6Cer [Golgi apparatus] | several | - | - | - Closed in the default model.
MAR08338 | VI3NeuAc-nLc6Cer [cytosol] → VI3NeuAc-nLc6Cer [Golgi apparatus] | several | - | - | - Closed in the default model.
MAR08793 | PAP [Golgi apparatus] → PAP [cytosol] | several | - | - | -
MAR08834 | Pi [Golgi apparatus] → Pi [cytosol] | several | - | - | -
MAR08874 | IV3NeuAc,III3Fuc-nLc4Cer [cytosol] → IV3NeuAc,III3Fuc-nLc4Cer [Golgi apparatus] | several | - | - | - Closed in the default model.
MAR08880 | GD1beta [cytosol] → GD1beta [Golgi apparatus] | several | - | - | - Closed in the default model.
MAR08882 | GD1c [cytosol] ⇌ GD1c [Golgi apparatus] | several | - | - | -
MAR08895 | GP1calpha [cytosol] ⇌ GP1calpha [Golgi apparatus] | several | - | - | -
MAR08897 | GP1c [cytosol] → GP1c [Golgi apparatus] | several | - | - | - Closed in the default model.
MAR08900 | GQ1balpha [cytosol] ⇌ GQ1balpha [Golgi apparatus] | several | - | - | -
MAR08902 | GQ1b [cytosol] → GQ1b [Golgi apparatus] | several | - | - | - Closed in the default model.
MAR08904 | GT1a [cytosol] → GT1a [Golgi apparatus] | several | - | - | - Closed in the default model.
MAR08920 | mannose [Golgi apparatus] → mannose [cytosol] | several | - | - | -
MAR09665 | AMP [Golgi apparatus] → AMP [cytosol] | several | - | - | - Closed in the default model.
MAR09666 | phosphatidate-LD-PC pool [Golgi apparatus] → phosphatidate-LD-PC pool [cytosol] | several | - | - | - Closed in the default model.
phosphatidate-LD-PC pool transport(Cytosol to Mitochondria) | phosphatidate-LD-PC pool [cytosol] ⇌ phosphatidate-LD-PC pool [mitochondria] | several | - | - | -
MAR09667 | n5m2masn [Golgi apparatus] ⇌ n5m2masn [cytosol] | several | - | - | -
MAR09648 | n5m2masn [cytosol] ⇌ n5m2masn [extracellular] | several | - | - | -
MAR09668 | glcnac-alpha-1,4-core 2 [Golgi apparatus] → glcnac-alpha-1,4-core 2 [cytosol] | several | - | - | - Closed in the default model.
MAR09655 | glcnac-alpha-1,4-core 2 [cytosol] → glcnac-alpha-1,4-core 2 [extracellular] | several | - | - | - Closed in the default model.
MAR09669 | core 5 [Golgi apparatus] → core 5 [cytosol] | several | - | - | - Closed in the default model.
MAR09660 | core 5 [cytosol] → core 5 [extracellular] | several | - | - | - Closed in the default model.
MAR09670 | core 7 [Golgi apparatus] → core 7 [cytosol] | several | - | - | - Closed in the default model.
MAR09661 | core 7 [cytosol] → core 7 [extracellular] | several | - | - | - Closed in the default model.
MAR09671 | core 8 [Golgi apparatus] → core 8 [cytosol] | several | - | - | - Closed in the default model.
MAR09662 | core 8 [cytosol] → core 8 [extracellular] | several | - | - | - Closed in the default model.
MAR07182 | G00032 [Golgi apparatus] → G00032 [extracellular] | several | - | - | -
MAR07330 | G00022 [Golgi apparatus] → G00022 [extracellular] | several | - | - | -
MAR07307 | (alpha-D-mannosyl)8-beta-D-mannosyl-diacetylchitobiosyl-L-asparagine (protein) [endoplasmic reticulum] → (alpha-D-mannosyl)8-beta-D-mannosyl-diacetylchitobiosyl-L-asparagine (protein) [Golgi apparatus] | several | - | - | - Closed in the default model.
MAR01809 | 5beta-cholestan-3alpha,7alpha,12alpha-triol [cytosol] ⇌ 5beta-cholestan-3alpha,7alpha,12alpha-triol [endoplasmic reticulum] | several | - | - | -
MAR00730 | ceramide pool [cytosol] ⇌ ceramide pool [endoplasmic reticulum] | several | - | VAPA or CERT1 or VAPB or CSNK1G2 or PPM1L or PRKD1 | 10856719
MAR00768 | glucosylceramide pool [cytosol] → glucosylceramide pool [endoplasmic reticulum] | several | - | CERT1 | 10856719
MAR00771 | SM pool [cytosol] → SM pool [endoplasmic reticulum] | several | - | - | - Closed in the default model.
MAR00966 | 5(S)-HETE [cytosol] → 5(S)-HETE [endoplasmic reticulum] | several | - | - | - Closed in the default model.
MAR01143 | 5-oxo-6-trans-LTB4 [cytosol] ⇌ 5-oxo-6-trans-LTB4 [endoplasmic reticulum] | several | - | - | -
MAR01189 | 5-oxo-(6E)-12-epi-LTB4 [cytosol] ⇌ 5-oxo-(6E)-12-epi-LTB4 [endoplasmic reticulum] | several | - | - | -
MAR01240 | 10,11-dihydro-20-trihydroxy-LTB4 [endoplasmic reticulum] → 10,11-dihydro-20-trihydroxy-LTB4 [cytosol] | several | - | - | -
MAR01252 | 20-CoA-20-oxo-LTB4 [cytosol] → 20-CoA-20-oxo-LTB4 [endoplasmic reticulum] | several | - | - | - Closed in the default model.
MAR01269 | 10,11-dihydro-LTB4-CoA [cytosol] → 10,11-dihydro-LTB4-CoA [endoplasmic reticulum] | several | - | - | -
MAR01392 | 2 H+ [cytosol] + prostaglandin G1 [cytosol] → H2O [endoplasmic reticulum] + prostaglandin H1 [cytosol] | several | 1.14.99.1 | PTGS2 or PTGS1 | - Closed in the default model.
MAR01937 | pregnenolone [cytosol] → pregnenolone [endoplasmic reticulum] | several | - | - | - Closed in the default model.
MAR01998 | cortisol [cytosol] ⇌ cortisol [endoplasmic reticulum] | several | - | - | -
MAR02039 | estrone [cytosol] ⇌ estrone [endoplasmic reticulum] | several | - | - | -
MAR02066 | estrone-2,3-quinone [cytosol] ⇌ estrone-2,3-quinone [endoplasmic reticulum] | several | - | - | -
MAR02081 | estrone-3,4-quinone [cytosol] ⇌ estrone-3,4-quinone [endoplasmic reticulum] | several | - | - | -
MAR02092 | 17beta-estradiol-3,4-quinone [cytosol] ⇌ 17beta-estradiol-3,4-quinone [endoplasmic reticulum] | several | - | - | -
MAR02103 | 17beta-estradiol-2,3-quinone [cytosol] ⇌ 17beta-estradiol-2,3-quinone [endoplasmic reticulum] | several | - | - | -
MAR02554 | leukotriene B5 [cytosol] ⇌ leukotriene B5 [endoplasmic reticulum] | several | - | - | -
MAR03953 | 6-phospho-D-gluconate [cytosol] ⇌ 6-phospho-D-gluconate [endoplasmic reticulum] | several | - | - | -
MAR04846 | AMP [cytosol] + ATP [endoplasmic reticulum] ⇌ AMP [endoplasmic reticulum] + ATP [cytosol] | several | - | - | 14598172, 18406340, 9759482
MAR04856 | glucose-6-phosphate [cytosol] ⇌ glucose-6-phosphate [endoplasmic reticulum] | several | - | GPI or SLC37A4 | 11879177, 12062448
MAR04876 | ribose-5-phosphate [cytosol] ⇌ ribose-5-phosphate [endoplasmic reticulum] | several | - | - | -
MAR04877 | ribulose-5-phosphate [cytosol] ⇌ ribulose-5-phosphate [endoplasmic reticulum] | several | - | - | 16756494
MAR04878 | UDP-glucose [cytosol] → UDP-glucose [endoplasmic reticulum] | several | - | - | 7050120 Closed in the default model.
MAR04883 | H2O [cytosol] → H2O [endoplasmic reticulum] | several | - | - | 3888072, 4684694 Closed in the default model.
MAR04894 | O2 [cytosol] ⇌ O2 [endoplasmic reticulum] | several | - | - | -
MAR04906 | ADP [endoplasmic reticulum] + ATP [cytosol] → ADP [cytosol] + ATP [endoplasmic reticulum] | several | - | NME1-NME2 or NME3 or NME4 or NME5 or NME7 or AK9 or NME6 or NME1 or NME2 | 1459, 18406340, 8132483, 14598172
MAR04913 | CoA [cytosol] ⇌ CoA [endoplasmic reticulum] | several | - | - | 14598172
MAR04917 | CO2 [cytosol] ⇌ CO2 [endoplasmic reticulum] | several | - | - | 3888072, 911815
MAR04941 | CMP [cytosol] → CMP [endoplasmic reticulum] | several | - | - | 7325681 Closed in the default model.
MAR05012 | N-acetyl-D-mannosamine [endoplasmic reticulum] → N-acetyl-D-mannosamine [extracellular] | several | - | - | -
MAR05205 | apoA1 [cytosol] → apoA1 [endoplasmic reticulum] | several | - | - | 12006608 Closed in the default model.
MAR05245 | VLDL [endoplasmic reticulum] → VLDL [extracellular] | several | - | - | - Closed in the default model.
MAR00006 | VLDL → 10385 TAG-VLDL pool + VLDL remnant | extracellular | 3.1.1.34, 3.1.1.23 | MGLL or ABHD12 or SDC1 or HSPG2 or ABHD6 or LPL or GPIHBP1 | - Closed in the default model.
MAR00007 | H2O + TAG-VLDL pool → 1,2-diacylglycerol-VLDL pool + fatty acid-VLDL pool | extracellular | 3.1.1.34 | LPL | - Closed in the default model.
MAR00008 | 1,2-diacylglycerol-VLDL pool + H2O → 1-acylglycerol-VLDL pool + fatty acid-VLDL pool | extracellular | 3.1.1.34 | LPL | - Closed in the default model.
MAR00009 | 1-acylglycerol-VLDL pool [extracellular] → 1-acylglycerol-VLDL pool [cytosol] | several | - | - | -
Triacylglycerol Transport | TAG-VLDL pool [extracellular] → TAG-VLDL pool [cytosol] | several | 3.1.6.2 | - | - Closed in the default model.
Export of Triglyceride | TAG-VLDL pool [cytosol] → TAG-VLDL pool [extracellular] | several | - | - | - Closed in the default model.
TAG-VLDL pool transport (Cytosol to Endoplasmic reticulum) | TAG-VLDL pool [cytosol] → TAG-VLDL pool [endoplasmic reticulum] | several | - | - | - Closed in the default model.
MAR05241 | VLDL remnant [extracellular] → VLDL remnant [lysosome] | several | - | LDLR | -
MAR05342 | H+ [cytosol] + Pi [cytosol] ⇌ H+ [endoplasmic reticulum] + Pi [endoplasmic reticulum] | several | - | SLC17A7 or SLC17A3 | 8691743
MAR05347 | PPi [cytosol] ⇌ PPi [endoplasmic reticulum] | several | - | - | 3031070, 6253473
MAR05354 | CDP-choline [cytosol] ⇌ CDP-choline [endoplasmic reticulum] | several | - | - | -
MAR06386 | glucose-6-phosphate [cytosol] + Pi [endoplasmic reticulum] → glucose-6-phosphate [endoplasmic reticulum] + Pi [cytosol] | several | - | SLC37A4 | 12811562 Closed in the default model.
MAR06387 | Na+ [cytosol] + Pi [cytosol] → Na+ [endoplasmic reticulum] + Pi [endoplasmic reticulum] | several | - | - | 17466261 Closed in the default model.
MAR06388 | Pi [endoplasmic reticulum] + PPi [cytosol] → Pi [cytosol] + PPi [endoplasmic reticulum] | several | - | - | 8691743 Closed in the default model.
MAR06425 | alpha-tocotrienol [cytosol] → alpha-tocotrienol [endoplasmic reticulum] | several | - | - | - Closed in the default model.
MAR06430 | 13-carboxy-alpha-tocotrienol [endoplasmic reticulum] → 13-carboxy-alpha-tocotrienol [cytosol] | several | - | - | - Closed in the default model.
MAR06431 | 13-carboxy-alpha-tocotrienol [cytosol] → 13-carboxy-alpha-tocotrienol [mitochondria] | several | - | - | -
MAR06445 | 13-carboxy-gamma-tocotrienol [endoplasmic reticulum] → 13-carboxy-gamma-tocotrienol [cytosol] | several | - | - | - Closed in the default model.
MAR06446 | 13-carboxy-gamma-tocotrienol [cytosol] → 13-carboxy-gamma-tocotrienol [mitochondria] | several | - | - | -
MAR06463 | gamma-tocopherol [cytosol] → gamma-tocopherol [endoplasmic reticulum] | several | - | - | - Closed in the default model.
MAR06468 | 13-carboxy-gamma-tocopherol [cytosol] → 13-carboxy-gamma-tocopherol [endoplasmic reticulum] | several | - | - | - Closed in the default model.
MAR06475 | alpha-tocopherol [cytosol] → alpha-tocopherol [endoplasmic reticulum] | several | - | - | - Closed in the default model.
MAR06480 | 13-carboxy-alpha-tocopherol [endoplasmic reticulum] → 13-carboxy-alpha-tocopherol [cytosol] | several | - | - | - Closed in the default model.
MAR06481 | 13-carboxy-alpha-tocopherol [cytosol] → 13-carboxy-alpha-tocopherol [mitochondria] | several | - | - | -
MAR07257 | dolichyl-phosphate [endoplasmic reticulum] → dolichyl-phosphate [cytosol] | several | - | - | -
MAR07262 | dolichol [cytosol] → dolichol [endoplasmic reticulum] | several | - | - | - Closed in the default model.
MAR07272 | dolichyl-phosphate-D-mannose [cytosol] → dolichyl-phosphate-D-mannose [endoplasmic reticulum] | several | - | - | -
MAR07273 | G00006 [cytosol] → G00006 [endoplasmic reticulum] | several | - | - | -
MAR07766 | SAM [cytosol] → SAM [endoplasmic reticulum] | several | - | - | - Closed in the default model.
MAR07768 | SAH [cytosol] → SAH [endoplasmic reticulum] | several | - | - | - Closed in the default model.
MAR07772 | NAD+ [endoplasmic reticulum] → NAD+ [cytosol] | several | - | - | - Closed in the default model.
MAR07776 | NADH [cytosol] → NADH [endoplasmic reticulum] | several | - | - | - Closed in the default model.
MAR07778 | NADP+ [endoplasmic reticulum] → NADP+ [cytosol] | several | - | - | - Closed in the default model.
MAR07780 | NADPH [cytosol] → NADPH [endoplasmic reticulum] | several | - | - | - Closed in the default model.
MAR07789 | FADH2 [cytosol] → FADH2 [endoplasmic reticulum] | several | - | - | -
MAR07791 | FAD [endoplasmic reticulum] → FAD [cytosol] | several | - | - | -
MAR07929 | 11-deoxycortisol [cytosol] → 11-deoxycortisol [endoplasmic reticulum] | several | - | - | - Closed in the default model.
MAR07933 | 11-deoxycorticosterone [cytosol] → 11-deoxycorticosterone [endoplasmic reticulum] | several | - | - | - Closed in the default model.
MAR07947 | pregnenolone sulfate [cytosol] → pregnenolone sulfate [endoplasmic reticulum] | several | - | - | - Closed in the default model.
MAR07953 | dehydroepiandrosterone [cytosol] → dehydroepiandrosterone [endoplasmic reticulum] | several | - | - | - Closed in the default model.
MAR07956 | testosterone [cytosol] ⇌ testosterone [endoplasmic reticulum] | several | - | - | -
MAR07960 | 6beta-hydroxytestosterone [cytosol] → 6beta-hydroxytestosterone [endoplasmic reticulum] | several | - | - | - Closed in the default model.
MAR07963 | estrone-glucuronide [cytosol] ⇌ estrone-glucuronide [endoplasmic reticulum] | several | - | - | -
MAR07966 | androsterone-glucuronide [cytosol] ⇌ androsterone-glucuronide [endoplasmic reticulum] | several | - | - | -
MAR07969 | estradiol-17beta [cytosol] ⇌ estradiol-17beta [endoplasmic reticulum] | several | - | - | -
MAR07981 | etiocholan-3alpha-ol-17-one 3-glucuronide [cytosol] ⇌ etiocholan-3alpha-ol-17-one 3-glucuronide [endoplasmic reticulum] | several | - | - | -
MAR07983 | estriol [cytosol] ⇌ estriol [endoplasmic reticulum] | several | - | - | -
MAR07985 | 16-glucuronide-estriol [cytosol] ⇌ 16-glucuronide-estriol [endoplasmic reticulum] | several | - | - | -
MAR07988 | 5-alpha-dihydrotestosterone [cytosol] ⇌ 5-alpha-dihydrotestosterone [endoplasmic reticulum] | several | - | - | -
MAR07989 | 5alpha-dihydrotestosterone-glucuronide [cytosol] ⇌ 5alpha-dihydrotestosterone-glucuronide [endoplasmic reticulum] | several | - | - | -
MAR08030 | N6,N6,N6-trimethyl-L-lysine [endoplasmic reticulum] → N6,N6,N6-trimethyl-L-lysine [cytosol] | several | - | - | -
Transport of N6, N6, N6-Trimethyl-L-Lysine, Diffusion | N6,N6,N6-trimethyl-L-lysine [cytosol] ⇌ N6,N6,N6-trimethyl-L-lysine [extracellular] | several | - | - | -
MAR08058 | ebastine [cytosol] ⇌ ebastine [endoplasmic reticulum] | several | - | - | -
MAR08060 | hydroxylated-ebastine [cytosol] ⇌ hydroxylated-ebastine [endoplasmic reticulum] | several | - | - | -
MAR08234 | sphingosine-1-phosphate [cytosol] ⇌ sphingosine-1-phosphate [endoplasmic reticulum] | several | - | - | -
MAR08236 | sphingosine [cytosol] ⇌ sphingosine [endoplasmic reticulum] | several | - | - | -
MAR08239 | sphinganine-1-phosphate [cytosol] ⇌ sphinganine-1-phosphate [endoplasmic reticulum] | several | - | - | -
MAR08347 | L-gulono-1,4-lactone [cytosol] → L-gulono-1,4-lactone [endoplasmic reticulum] | several | - | - | - Closed in the default model.
MAR08350 | D-glucurono-6,3-lactone [cytosol] → D-glucurono-6,3-lactone [endoplasmic reticulum] | several | - | - | - Closed in the default model.
MAR08351 | L-gulonate [endoplasmic reticulum] → L-gulonate [cytosol] | several | - | - | -
MAR08358 | acetaldehyde [cytosol] ⇌ acetaldehyde [endoplasmic reticulum] | several | - | - | -
MAR08382 | glucosaminyl-acylphosphatidylinositol [cytosol] → glucosaminyl-acylphosphatidylinositol [endoplasmic reticulum] | several | - | - | -
MAR08594 | androsterone [cytosol] ⇌ androsterone [endoplasmic reticulum] | several | - | - | -
MAR08715 | retinoyl-glucuronide [endoplasmic reticulum] → retinoyl-glucuronide [cytosol] | several | - | - | -
MAR08714 | retinoyl-glucuronide [cytosol] → retinoyl-glucuronide [extracellular] | several | - | - | -
MAR08716 | 13-cis-retinoate [cytosol] → 13-cis-retinoate [endoplasmic reticulum] | several | - | - | -
MAR08719 | 13-cis-retinoyl-glucuronide [endoplasmic reticulum] → 13-cis-retinoyl-glucuronide [cytosol] | several | - | - | - Closed in the default model.
MAR08718 | 13-cis-retinoyl-glucuronide [cytosol] → 13-cis-retinoyl-glucuronide [extracellular] | several | - | - | -
MAR08851 | testosterone glucuronide [cytosol] ⇌ testosterone glucuronide [endoplasmic reticulum] | several | - | - | -
MAR08855 | thromboxane A2 [cytosol] → thromboxane A2 [endoplasmic reticulum] | several | - | - | - Closed in the default model.
MAR08906 | 4-hydroxy-17beta-estradiol [cytosol] → 4-hydroxy-17beta-estradiol [endoplasmic reticulum] | several | - | - | - Closed in the default model.
MAR08919 | mannose [endoplasmic reticulum] → mannose [cytosol] | several | - | - | -
MAR09625 | 1,2-diacylglycerol-LD-PE pool [endoplasmic reticulum] → 1,2-diacylglycerol-LD-PE pool [cytosol] | several | - | - | -
MAR09626 | sulfate [endoplasmic reticulum] → sulfate [cytosol] | several | - | - | - Closed in the default model.
MAR09627 | LacCer pool [endoplasmic reticulum] ⇌ LacCer pool [cytosol] | several | - | - | -
MAR09640 | LacCer pool [cytosol] ⇌ LacCer pool [extracellular] | several | - | - | -
MAR08202 | LacCer pool [cytosol] ⇌ LacCer pool [lysosome] | several | - | - | -
MAR08145 | LacCer pool [cytosol] ⇌ LacCer pool [Golgi apparatus] | several | - | - | -
MAR09628 | GSSG [endoplasmic reticulum] ⇌ GSSG [cytosol] | several | - | - | -
Oxidized Glutathione Irreversible Active Transport (Rbc) | ATP [cytosol] + GSSG [cytosol] + H2O [cytosol] → ADP [cytosol] + GSSG [extracellular] + H+ [cytosol] + Pi [cytosol] | several | - | - | 21749716
MAR09629 | gpi_sig [endoplasmic reticulum] ⇌ gpi_sig [cytosol] | several | - | - | -
MAR09635 | gpi_sig [cytosol] ⇌ gpi_sig [extracellular] | several | - | - | -
MAR09630 | m3gacpail_prot heparan sulfate [endoplasmic reticulum] ⇌ m3gacpail_prot heparan sulfate [cytosol] | several | - | - | -
MAR09658 | m3gacpail_prot heparan sulfate [cytosol] ⇌ m3gacpail_prot heparan sulfate [extracellular] | several | - | - | -
MAR09631 | mem2emgacpail_prot heparan sulfate [endoplasmic reticulum] ⇌ mem2emgacpail_prot heparan sulfate [cytosol] | several | - | - | -
MAR09663 | mem2emgacpail_prot heparan sulfate [cytosol] ⇌ mem2emgacpail_prot heparan sulfate [extracellular] | several | - | - | -
MAR09632 | dem2emgacpail_prot heparan sulfate [endoplasmic reticulum] ⇌ dem2emgacpail_prot heparan sulfate [cytosol] | several | - | - | -
MAR09654 | dem2emgacpail_prot heparan sulfate [cytosol] ⇌ dem2emgacpail_prot heparan sulfate [extracellular] | several | - | - | -
MAR09633 | dgpi_prot heparan sulfate [endoplasmic reticulum] ⇌ dgpi_prot heparan sulfate [cytosol] | several | - | - | -
MAR09653 | dgpi_prot heparan sulfate [cytosol] ⇌ dgpi_prot heparan sulfate [extracellular] | several | - | - | -
MAR09634 | ethanolamine-phosphate [endoplasmic reticulum] ⇌ ethanolamine-phosphate [cytosol] | several | - | - | -
Transport of Ethanolamine Phosphate | ethanolamine-phosphate [extracellular] ⇌ ethanolamine-phosphate [cytosol] | several | - | - | -
MAR09716 | deoxycholoyl-CoA [endoplasmic reticulum] ⇌ deoxycholoyl-CoA [cytosol] | several | - | - | -
MAR09724 | phosphatidate-LD-PC pool [endoplasmic reticulum] → phosphatidate-LD-PC pool [cytosol] | several | - | - | - Closed in the default model.
MAR09732 | glycophosphatidylinositol-(GPI)-anchored-protein-precursor [endoplasmic reticulum] ⇌ glycophosphatidylinositol-(GPI)-anchored-protein-precursor [cytosol] | several | - | - | -
MAR09731 | glycophosphatidylinositol-(GPI)-anchored-protein-precursor [cytosol] ⇌ glycophosphatidylinositol-(GPI)-anchored-protein-precursor [extracellular] | several | - | - | -

Subsystem: Transport reactions